Gut microbiome atlas model msp_0230: Fructose and mannose metabolism
Organism: Alistipes inops == Tidjanibacter massiliensis (metagenomic species pangenome msp_0230)
13 reactions.
The model file names no subsystems; reactions are grouped by the subsystem or pathway that their identifiers have in BiGG, VMH, KEGG or MetaCyc, so a group may be only a fragment of its pathway.

- NAD + Sorbitol ⇌ NADH + H+ + D-Fructose in the cytosol. D-Glucitol:NAD+ 2-oxidoreductase (EC 1.1.1.14, 1.1.1.15), no gene assigned.
- ATP + D-fructose-1-phosphate → ADP + D-fructose-1,6-bisphosphate in the cytosol. ATP:D-fructose-1-phosphate 6-phosphotransferase (EC 2.7.1.56), no gene assigned.
- L-Fuculose1-phosphate ⇌ Glycerone-phosphate + L-Lactaldehyde in the cytosol. L-Fuculose-1-phosphate lactaldehyde-lyase (EC 4.1.2.17), no gene assigned.
- D-fructose-1-phosphate → Glycerone-phosphate + D-Glyceraldehyde in the cytosol. D-Fructose 1-phosphate D-glyceraldehyde-3-phosphate-lyase (EC 4.1.2.13), no gene assigned.
- ATP + L-Rhamnulose ⇌ ADP + L-Rhamnulose 1-phosphate in the cytosol. ATP:L-rhamnulose 1-phosphotransferase (EC 2.7.1.5), no gene assigned.
- ATP + L-Fucose ⇌ ADP + L-Fucose 1-phosphate in the cytosol. ATP:6-deoxy-L-galactose 1-phosphotransferase (EC 2.7.1.52), no gene assigned.
- L-Fucose ⇌ L-Fuculose in the cytosol. L-Fucose ketol-isomerase (EC 5.3.1.25), no gene assigned.
- H+ + D-Mannose + Protein N-pros-phosphohistidine → D-mannose-6-phosphate + Protein histidine in the cytosol. Protein-N(pai)-phosphohistidine:sugar N(pai)-phosphotransferase (EC 2.7.1.69), no gene assigned.
- D-mannose-6-phosphate ⇌ D-Mannose1-phosphate in the cytosol. D-Mannose 6-phosphate 1,6-phosphomutase (EC 5.4.2.8), no gene assigned.
- GTP + D-Mannose1-phosphate ⇌ PPi + GDP-mannose in the cytosol. GTP:alpha-D-mannose-1-phosphate guanylyltransferase (EC 2.7.7.13), no gene assigned.
- GDP-mannose → H2O + GDP-4-dehydro-D-rhamnose in the cytosol. GDPmannose 4,6-hydro-lyase (EC 4.2.1.47), no gene assigned.
- NADPH + H+ + GDP-4-dehydro-D-rhamnose → NADP + GDP-L-fucose in the cytosol. GDP-L-fucose:NADP+ 4-oxidoreductase (3,5-epimerizing) (EC 1.1.1.271), no gene assigned.
- H+ + L-Sorbose + Protein N-pros-phosphohistidine → L-Sorbose 1P + Protein histidine in the cytosol. Protein-N(pai)-phosphohistidine:sugar N(pai)-phosphotransferase (EC 2.7.1.69), no gene assigned.